KBase model GCF_000189775.2: Galactose metabolism
Organism: Thermoanaerobacterium xylanolyticum LX-11
9 reactions and 11 genes.
The model file names no subsystems; reactions are grouped by the subsystem or pathway that their identifiers have in BiGG, VMH, KEGG or MetaCyc, so a group may be only a fragment of its pathway.

reaction | equation | compartment | EC | gene rule | PMID
rxn02314_c0: ATP:D-tagatose-6-phosphate 1-phosphotransferase | ATP + D-Tagatose 6-phosphate ⇌ ADP + H+ + D-Tagatose 1,6-biphosphate | cytosol | 2.7.1.11, 2.7.1.144, 2.7.1.56 | THEXY_RS11250 or (THEXY_RS04965 and THEXY_RS03295) | -
rxn00214_c0: UDPglucose 4-epimerase | UDP-glucose ⇌ UDP-galactose | cytosol | 5.1.3.2 | THEXY_RS07860 and THEXY_RS09555 and THEXY_RS02980 | -
rxn00355_c0: UTP:alpha-D-galactose-1-phosphate uridylyltransferase | UTP + D-Galactose 1-phosphate ⇌ PPi + UDP-galactose | cytosol | 2.7.7.10 | THEXY_RS10480 and THEXY_RS02970 | -
rxn02596_c0: a-galactosidase (stachyose) | H2O + Stachyose → Galactose + Melitose | cytosol | 3.2.1.22 | THEXY_RS10285 | -
rxn00817_c0: melibiose galactohydrolase | H2O + Melibiose ⇌ D-Glucose + Galactose | cytosol | 3.2.1.22 | THEXY_RS10285 | -
rxn00808_c0: ATP:D-galactose 1-phosphotransferase | ATP + Galactose ⇌ ADP + H+ + D-Galactose 1-phosphate | cytosol | 2.7.1.6 | THEXY_RS02975 | -
rxn00818_c0: Raffinose galactohydrolase | H2O + Melitose → Sucrose + Galactose | cytosol | 3.2.1.22 | THEXY_RS10285 | -
rxn01737_c0: Raffinose fructohydrolase | H2O + Melitose → D-Fructose + Melibiose | cytosol | 3.2.1.26 | THEXY_RS04855 | -
rxn03838_c0: rxn03838 | H2O + Manninotriose → Galactose + Melibiose | cytosol | 3.2.1.22 | THEXY_RS10285 | -

Genes: THEXY_RS11250, THEXY_RS04965, THEXY_RS03295, THEXY_RS07860, THEXY_RS09555, THEXY_RS02980, THEXY_RS10285, THEXY_RS10480, THEXY_RS02970, THEXY_RS04855, THEXY_RS02975